698737.3 (emmamglass/PATHGENN): Metabolism of xenobiotics by cytochrome P450
Organism: Staphylococcus lugdunensis HKU09-01
20 reactions and 5 genes.
The model file names no subsystems; reactions are grouped by the subsystem or pathway that their identifiers have in BiGG, VMH, KEGG or MetaCyc, so a group may be only a fragment of its pathway.
Identifiers like slg:SLGD_02225 are KEGG genes, often of other species, which seem to stand in for this genome's matching genes.

1. Trichloroethanol:NAD+ oxidoreductase, EC 1.1.1.1
   Chloral hydrate + NADH + H+ <=> Trichloroethanol + H2O + NAD  (cytosol)
   Genes: slg:SLGD_02225 or std:SPPN_10495 or reh:H16_B1699

2. glutathione-S-transferase, EC 2.5.1.18
   2,3-Epoxyaflatoxin B1 + GSH <=> Aflatoxin B1exo-8,9-epoxide-GSH  (cytosol)
   Genes: sas:SAS0873 or abs:AZOBR_p1130155

3. 1,1-Dichloroethylene-Epoxide:Glutathione S-(Chloroepoxyethyl)Transferase [2-(S-Glutathionyl)Acetyl-Chloride-Forming], EC 2.5.1.18
   2,2-Dichlorooxirane + GSH <=> 2-(S-Glutathionyl)acetyl chloride + H+ + Cl-  (cytosol)
   Genes: sas:SAS0873 or abs:AZOBR_p1130155

4. Trichloroethene:Glutathione S-(1,2-Dichlorovinyl)Transferase, EC 2.5.1.18
   TCE + GSH <=> DCVG + H+ + Cl-  (cytosol)
   Genes: sas:SAS0873 or abs:AZOBR_p1130155

5. 2-(S-Glutathionyl)Acetyl-Chloride:Glutathione 2-(S-Glutathionyl)Acetyltransferase, EC 2.5.1.18
   GSH + 2-(S-Glutathionyl)acetyl chloride <=> 2-(S-Glutathionyl)acetyl glutathione + H+ + Cl-  (cytosol)
   Genes: sas:SAS0873 or abs:AZOBR_p1130155

6. Chloroacetyl-Chloride:Glutathione S-Chloroacetyltransferase, EC 2.5.1.18
   Chloroacetyl chloride + GSH <=> S-(2-Chloroacetyl)glutathione + H+ + Cl-  (cytosol)
   Genes: sas:SAS0873 or abs:AZOBR_p1130155

7. 1-Nitro-5-Hydroxy-6-Glutathionyl-5,6-Dihydronaphthalene Glutathione-Lyase (Epoxide-Forming), EC 2.5.1.18
   1-Nitronaphthalene-5,6-oxide + GSH <=> 1-Nitro-5-hydroxy-6-glutathionyl-5,6-dihydronaphthalene  (cytosol)
   Genes: sas:SAS0873 or abs:AZOBR_p1130155

8. 1-Nitro-7-Hydroxy-8-Glutathionyl-7,8-Dihydronaphthalene Glutathione-Lyase (Epoxide-Forming), EC 2.5.1.18
   1-Nitronaphthalene-7,8-oxide + GSH <=> 1-Nitro-7-hydroxy-8-glutathionyl-7,8-dihydronaphthalene  (cytosol)
   Genes: sas:SAS0873 or abs:AZOBR_p1130155

9. 2,3-Dihydro-2-S-Glutathionyl-3-Hydroxy Bromobenzene Glutathione-Lyase (Epoxide-Forming), EC 2.5.1.18
   Bromobenzene-2,3-oxide + GSH <=> 2,3-Dihydro-2-S-glutathionyl-3-hydroxy bromobenzene  (cytosol)
   Genes: sas:SAS0873 or abs:AZOBR_p1130155

10. 7,8-dihydro-7-hydroxy-8-S-glutathionyl-benzo[a]pyrene hydrolase, EC 2.5.1.18
   Benzo[a]pyrene-cis-7,8-dihydrodiol + GSH <=> 7,8-Dihydro-7-hydroxy-8-S-glutathionyl-benzo[a]pyrene + H2O  (cytosol)
   Genes: sas:SAS0873 or abs:AZOBR_p1130155

11. (1S)-Hydroxy-(2S)-Glutathionyl-1,2-Dihydronaphthalene Glutathione-Lyase (Epoxide-Forming), EC 2.5.1.18
   (1S,2R)-Naphthalene epoxide + GSH <=> (1S)-Hydroxy-(2S)-glutathionyl-1,2-dihydronaphthalene  (cytosol)
   Genes: sas:SAS0873 or abs:AZOBR_p1130155

12. S-(2,2-Dichloro-1-Hydroxy)Ethyl-Glutathione 2,2-Dichloroacetaldehyde-Lyase (Glutathione-Forming), EC 2.5.1.18
   2,2-Dichloroacetaldehyde + GSH <=> S-(2,2-Dichloro-1-hydroxy)ethyl glutathione  (cytosol)
   Genes: sas:SAS0873 or abs:AZOBR_p1130155

13. 4,5-Dihydro-4-Hydroxy-5-S-Glutathionyl-Benzo[A]Pyrene Glutathione-Lyase (Epoxide-Forming), EC 2.5.1.18
   Benzo[a]pyrene-4,5-oxide + GSH <=> 4,5-Dihydro-4-hydroxy-5-S-glutathionyl-benzo[a]pyrene  (cytosol)
   Genes: sas:SAS0873 or abs:AZOBR_p1130155

14. 2-Bromoacetaldehyde:Glutathione S-(Formylmethyl)Transferase, EC 2.5.1.18
   2-Bromoacetaldehyde + GSH <=> HBr + S-(Formylmethyl)glutathione + H+  (cytosol)
   Genes: sas:SAS0873 or abs:AZOBR_p1130155

15. 1,2-Dibromoethane:Glutathione Ethylenetransferase, EC 2.5.1.18
   1,2-Dibromoethane + GSH <=> Glutathione episulfonium ion + H+ + 2 HBr  (cytosol)
   Genes: sas:SAS0873 or abs:AZOBR_p1130155

16. (1R)-Glutathionyl-(2R)-Hydroxy-1,2-Dihydronaphthalene Glutathione-Lyase (Epoxide-Forming), EC 2.5.1.18
   GSH + (1S,2R)-Naphthalene epoxide <=> (1R)-Glutathionyl-(2R)-hydroxy-1,2-dihydronaphthalene  (cytosol)
   Genes: sas:SAS0873 or abs:AZOBR_p1130155

17. 3,4-Dihydro-3-Hydroxy-4-S-Glutathionyl Bromobenzene Glutathione-Lyase (Epoxide-Forming), EC 2.5.1.18
   Bromobenzene-3,4-oxide + GSH <=> 3,4-Dihydro-3-hydroxy-4-S-glutathionyl bromobenzene  (cytosol)
   Genes: sas:SAS0873 or abs:AZOBR_p1130155

18. 1-Nitro-5-Glutathionyl-6-Hydroxy-5,6-Dihydronaphthalene Glutathione-Lyase (Epoxide-Forming), EC 2.5.1.18
   GSH + 1-Nitronaphthalene-5,6-oxide <=> 1-Nitro-5-glutathionyl-6-hydroxy-5,6-dihydronaphthalene  (cytosol)
   Genes: sas:SAS0873 or abs:AZOBR_p1130155

19. (1R)-Hydroxy-(2R)-Glutathionyl-1,2-Dihydronaphthalene Glutathione-Lyase (Epoxide-Forming), EC 2.5.1.18
   (1R,2S)-Naphthalene epoxide + GSH <=> (1R)-Hydroxy-(2R)-glutathionyl-1,2-dihydronaphthalene  (cytosol)
   Genes: sas:SAS0873 or abs:AZOBR_p1130155

20. 1-Nitro-7-Glutathionyl-8-Hydroxy-7,8-Dihydronaphthalene Glutathione-Lyase (Epoxide-Forming), EC 2.5.1.18
   GSH + 1-Nitronaphthalene-7,8-oxide <=> 1-Nitro-7-glutathionyl-8-hydroxy-7,8-dihydronaphthalene  (cytosol)
   Genes: sas:SAS0873 or abs:AZOBR_p1130155